One subsystem of AGORA2 Salmonella enterica subsp enterica serovar Montevideo str 609460, a genome-scale metabolic model of Salmonella enterica subsp enterica serovar Montevideo str 609460, version 2.01: 15 reactions and 18 genes.

reaction | equation | compartment | EC | gene rule | PMID
3,4-Dihydroxy-2-butanone-4-phosphate synthase | D-ribulose 5-phosphate(2-) => 3,4-dihydroxy-2-butanone 4-phosphate + Formate + H+ | cytosol | 4.1.99.12 | 859198.4.2560_6.peg | -
riboflavin synthase | 4-(1-D-Ribitylamino)-5-aminouracil + 3,4-dihydroxy-2-butanone 4-phosphate => 6,7-Dimethyl-8-(1-D-ribityl)lumazine + 2 H2O + phosphate | cytosol | 2.5.1.9 | 859198.4.1313_8.peg | -
riboflavin synthase | 2 6,7-Dimethyl-8-(1-D-ribityl)lumazine => 4-(1-D-Ribitylamino)-5-aminouracil + Riboflavin | cytosol | 2.5.1.9 | 859198.4.2329_10.peg | -
CTP:riboflavin 5-phosphotransferase | CTP + Riboflavin <=> CDP + FMN + H+ | cytosol | - | WP_000706456.1 | -
Acid Phosphatase (FMN) | FMN + H2O => phosphate + Riboflavin | cytosol | 3.1.3.2 | WP_000217906.1 or WP_000985570.1 | -
Riboflavin Kinase | ATP + Riboflavin => ADP + FMN + H+ | cytosol | 2.7.1.26 | 859198.4.4136_19_17.peg | -
FMN Adenylyltransferase | ATP + FMN + H+ => FAD + Diphosphate | cytosol | 2.7.7.2 | 859198.4.4136_19_17.peg | -
diaminohydroxyphosphoribosylaminopryrimidine deaminase (25drapp) | 2,5-Diamino-6-(ribosylamino)-4-(3H)-pyrimidinone 5-phosphate + H2O + H+ => 5-Amino-6-(5-phosphoribosylamino)uracil + Ammonium | cytosol | 3.5.4.26 | 859198.4.1314_2_5.peg | -
5-amino-6-(5-phosphoribosylamino)uracil reductase | 5-Amino-6-(5-phosphoribosylamino)uracil + H+ + NADPH => 5-Amino-6-(5-phosphoribitylamino)uracil + NADP+ | cytosol | 1.1.1.193 | 859198.4.1314_2_5.peg | -
pyrimidine phosphatase | 5-Amino-6-(5-phosphoribitylamino)uracil + H2O => 4-(1-D-Ribitylamino)-5-aminouracil + phosphate | cytosol | 3.1.3.- | WP_000830105.1 | -
Ferroxidase | 4 Fe2+ + 4 H+ + O2 => 4 Fe3+ + 2 H2O | cytosol | 1.16.3.1 | SEEM460_RS38470 | -
GTP cyclohydrolase II | GTP + 3 H2O => 2,5-Diamino-6-hydroxy-4-(5-phosphoribosylamino)-pyrimidine + Formate + 2 H+ + Diphosphate | cytosol | 3.5.4.25 | 859198.4.444.peg | -
diaminohydroxyphosphoribosylaminopyrimidine deaminase | 2,5-Diamino-6-hydroxy-4-(5-phosphoribosylamino)-pyrimidine + H2O + H+ => 5-Amino-6-(5-phosphoribosylamino)uracil + Ammonium | cytosol | 3.5.4.26 | SEEM460_RS29915 and SEEM460_RS29915 | -
GTP diphosphokinase | ATP + GTP => AMP + Guanosine 3-diphosphate 5-triphosphate + H+ | cytosol | 2.7.6.5 | SEEM460_RS24675 or SEEM460_RS44335 | -
5-Nucleotidase (dTMP) | H2O + NMN => phosphate + N-Ribosylnicotinamide | cytosol | 3.1.3.35, 3.1.3.5, 3.1.3.89 | (SEEM460_RS45170 or SEEM460_RS43040 or SEEM460_RS29540) or SEEM460_RS41525 | -

Genes: WP_000217906.1, WP_000985570.1, 859198.4.1314_2_5.peg, 859198.4.2560_6.peg, SEEM460_RS29915, SEEM460_RS38470, 859198.4.4136_19_17.peg, 859198.4.444.peg, SEEM460_RS24675, SEEM460_RS44335, SEEM460_RS45170, SEEM460_RS43040, SEEM460_RS29540, SEEM460_RS41525, WP_000830105.1, WP_000706456.1, 859198.4.1313_8.peg, 859198.4.2329_10.peg

Subsystem: Vitamin B2 metabolism